Anaplerotic Reactions in an organism or community that the file does not name
Subsystem of SRR9275548.asm1 (Gibbons-Lab/2021_microbiome_course_data), a genome-scale metabolic model of an organism or community that the file does not name. It holds 5 reactions and 9 genes.
The model file names no subsystems; reactions are grouped by the subsystem or pathway that their identifiers have in BiGG, VMH, KEGG or MetaCyc, so a group may be only a fragment of its pathway.

- L-Malate + NAD+ → CO2 + NADH + Pyruvate in the cytosol. Malic enzyme (NAD) (EC 1.1.1.38, 1.1.1.39), encoded by k141_1496_3 or k141_446_16.
- L-Malate + NADP+ → CO2 + NADPH + Pyruvate in the cytosol. Malic enzyme (NADP) (EC 1.1.1.40), encoded by k141_1496_3 or k141_446_16.
- H2O + Diphosphate → H+ + 2 Phosphate in the cytosol. Inorganic diphosphatase (EC 3.6.1.1), encoded by k141_117_21 or k141_1723_2 or k141_289_36 or k141_449_233 or k141_518_3 or k141_722_92.
- H2O + Inorganic triphosphate → H+ + Phosphate + Diphosphate in the cytosol. Inorganic triphosphatase (EC 3.6.1.25), encoded by k141_1723_2 or k141_289_36 or k141_449_233.
- ATP + Oxaloacetate → ADP + CO2 + Phosphoenolpyruvate in the cytosol. Phosphoenolpyruvate carboxykinase (EC 4.1.1.49), encoded by k141_1350_97.

Genes: k141_1496_3, k141_446_16, k141_117_21, k141_1723_2, k141_289_36, k141_449_233, k141_518_3, k141_722_92, k141_1350_97